Glycosaminoglycan degradation in Sulfolobus islandicus (strain L.D.8.5 / Lassen #2)
Subsystem of Path2Models BMID000000140850, a genome-scale metabolic model of Sulfolobus islandicus (strain L.D.8.5 / Lassen #2). It holds 1 reaction and 1 gene.
The model assigns no subsystems; reactions are grouped by the KEGG pathway of their KEGG reaction, so a group may be only a fragment of its pathway. Arrows are two-way because the pipeline did not curate directions.

1. MNXR17580_i, EC 3.2.1.31
   H2O + MNXM9339 <=> D-glucopyranuronate + MNXM9322  (intracellular)
   Genes: LD85_2610